Cofactor and Prosthetic Group Biosynthesis in Varibaculum cambriense DSM 15806
Subsystem of EMBL GEMs Varibaculum cambriense DSM 15806, a genome-scale metabolic model of Varibaculum cambriense DSM 15806. It holds 68 reactions and 56 genes.
The model file names no subsystems; reactions are grouped by the subsystem or pathway that their identifiers have in BiGG, VMH, KEGG or MetaCyc, so a group may be only a fragment of its pathway.

reaction | equation | compartment | EC | gene rule | PMID
4-aminobenzoate synthase | 4-amino-4-deoxychorismate → 4-Aminobenzoate + H+ + Pyruvate | cytosol | 4.1.3.38 | mltG | -
Dihydropteroate synthase | 4-Aminobenzoate + 6-hydroxymethyl-dihydropterin pyrophosphate → Dihydropteroate + Diphosphate | cytosol | 2.5.1.15 | folP | -
Dihydrofolate synthase | ATP + Dihydropteroate + L-Glutamate → ADP + 7,8-Dihydrofolate + H+ + Phosphate | cytosol | 6.3.2.17 | folP or WP_040765556.1 | -
Dihydrofolate reductase | 7,8-Dihydrofolate + H+ + NADPH ⇌ NADP+ + 5,6,7,8-Tetrahydrofolate | cytosol | 1.5.1.3 | WP_027723641.1 | -
1-deoxy-D-xylulose 5-phosphate synthase | Glyceraldehyde 3-phosphate + H+ + Pyruvate → CO2 + 1-deoxy-D-xylulose 5-phosphate | cytosol | 2.2.1.7 | dxs | -
1-deoxy-D-xylulose reductoisomerase | 1-deoxy-D-xylulose 5-phosphate + H+ + NADPH → 2-C-methyl-D-erythritol 4-phosphate + NADP+ | cytosol | 1.1.1.267 | dxr | -
2-C-methyl-D-erythritol 4-phosphate cytidylyltransferase | 2-C-methyl-D-erythritol 4-phosphate + CTP + H+ → 4-(cytidine 5'-diphospho)-2-C-methyl-D-erythritol + Diphosphate | cytosol | 2.7.7.60 | F605_RS0103215 | -
4-(cytidine 5'-diphospho)-2-C-methyl-D-erythritol kinase | 4-(cytidine 5'-diphospho)-2-C-methyl-D-erythritol + ATP → 2-phospho-4-(cytidine 5'-diphospho)-2-C-methyl-D-erythritol + ADP + H+ | cytosol | 2.7.1.148 | - | -
2-C-methyl-D-erythritol 2,4-cyclodiphosphate synthase | 2-phospho-4-(cytidine 5'-diphospho)-2-C-methyl-D-erythritol → 2-C-methyl-D-erythritol 2,4-cyclodiphosphate + CMP | cytosol | 4.6.1.12 | ispF | -
2C-methyl-D-erythritol 2,4 cyclodiphosphate dehydratase | 2-C-methyl-D-erythritol 2,4-cyclodiphosphate + NADH → 1-hydroxy-2-methyl-2-(E)-butenyl 4-diphosphate + H2O + NAD+ | cytosol | - | ispG | -
1-hydroxy-2-methyl-2-(E)-butenyl 4-diphosphate reductase (dmpp) | H+ + 1-hydroxy-2-methyl-2-(E)-butenyl 4-diphosphate + NADH → Dimethylallyl diphosphate + H2O + NAD+ | cytosol | 1.17.1.2 | rpsA or F605_RS0108560 | -
Dimethylallyltranstransferase | Dimethylallyl diphosphate + Isopentenyl diphosphate → Geranyl diphosphate + Diphosphate | cytosol | 2.5.1.1 | F605_RS0104190 | -
Geranyltranstransferase | Geranyl diphosphate + Isopentenyl diphosphate → Farnesyl diphosphate + Diphosphate | cytosol | 2.5.1.10 | F605_RS0104190 or F605_RS0108530 | -
Heme O synthase | Farnesyl diphosphate + H2O + Protoheme → Heme O + Diphosphate | cytosol | 2.5.1.- | - | -
Octaprenyl pyrophosphate synthase | Farnesyl diphosphate + 5 Isopentenyl diphosphate → All-trans-Octaprenyl diphosphate + 5 Diphosphate | cytosol | 2.5.1.90 | F605_RS0104190 | -
1,4-dihydroxy-2-naphthoate octaprenyltransferase | 1,4-Dihydroxy-2-naphthoate + All-trans-Octaprenyl diphosphate → 2-Demethylmenaquinone 8 + CO2 + H+ + Diphosphate | cytosol | - | F605_RS0104085 | -
1-hydroxy-2-methyl-2-(E)-butenyl 4-diphosphate reductase (ipdp) | H+ + 1-hydroxy-2-methyl-2-(E)-butenyl 4-diphosphate + NADH → H2O + Isopentenyl diphosphate + NAD+ | cytosol | 1.17.1.2 | rpsA or F605_RS0108560 | -
S-adenosylmethione:2-demthylmenaquinole methyltransferase (menaquinone 8) | 2-Demethylmenaquinol 8 + S-Adenosyl-L-methionine → S-Adenosyl-L-homocysteine + H+ + Menaquinol 8 | cytosol | 2.1.1.163 | WP_022864558.1 | -
3,4-Dihydroxy-2-butanone-4-phosphate synthase | D-Ribulose 5-phosphate → 3,4-dihydroxy-2-butanone 4-phosphate + Formate + H+ | cytosol | 4.1.99.12 | F605_RS0106210 | -
Riboflavin synthase | 4-(1-D-Ribitylamino)-5-aminouracil + 3,4-dihydroxy-2-butanone 4-phosphate → 6,7-Dimethyl-8-(1-D-ribityl)lumazine + 2 H2O + Phosphate | cytosol | 2.5.1.78 | F605_RS10240 and ribH | -
Riboflavin synthase | 2 6,7-Dimethyl-8-(1-D-ribityl)lumazine → 4-(1-D-Ribitylamino)-5-aminouracil + Riboflavin | cytosol | 2.5.1.9 | F605_RS10240 or (F605_RS10240 and ribH) | -
Riboflavin kinase | ATP + Riboflavin → ADP + FMN + H+ | cytosol | 2.7.1.26 | F605_RS0100355 or F605_RS0105960 | -
FMN adenylyltransferase | ATP + FMN + H+ → FAD + Diphosphate | cytosol | 2.7.7.2 | F605_RS0105960 | -
GTP cyclohydrolase I | GTP + H2O → 2-Amino-4-hydroxy-6-(erythro-1,2,3-trihydroxypropyl)dihydropteridine triphosphate + Formate + H+ | cytosol | 3.5.4.16 | folE | -
Dihydroneopterin triphosphate pyrophosphatase | 2-Amino-4-hydroxy-6-(erythro-1,2,3-trihydroxypropyl)dihydropteridine triphosphate + H2O → Dihydroneopterin monophosphate + H+ + Diphosphate | cytosol | 3.6.1.67 | F605_RS10040 or WP_081639158.1 or WP_081639174.1 | -
Dihydroneopterin monophosphate dephosphorylase | Dihydroneopterin monophosphate + H2O → Dihydroneopterin + Phosphate | cytosol | 3.6.1.- | F605_RS0103335 or WP_081639158.1 | -
Dihydroneopterin aldolase reversible | Dihydroneopterin ⇌ 6-hydroxymethyl dihydropterin + Glycolaldehyde | cytosol | 4.1.2.25 | folK | -
6-hydroxymethyl-dihydropterin pyrophosphokinase | 6-hydroxymethyl dihydropterin + ATP → 6-hydroxymethyl-dihydropterin pyrophosphate + AMP + H+ | cytosol | 2.7.6.3 | folK | -
GTP cyclohydrolase II (25drapp) | GTP + 3 H2O → 2,5-Diamino-6-(ribosylamino)-4-(3H)-pyrimidinone 5'-phosphate + Formate + 2 H+ + Diphosphate | cytosol | 3.5.4.25 | F605_RS0106210 | -
Diaminohydroxyphosphoribosylaminopryrimidine deaminase (25drapp) | 2,5-Diamino-6-(ribosylamino)-4-(3H)-pyrimidinone 5'-phosphate + H+ + H2O → 5-Amino-6-(5'-phosphoribosylamino)uracil + Ammonium | cytosol | 3.5.4.26 | WP_022865032.1 | -
5-amino-6-(5-phosphoribosylamino)uracil reductase | 5-Amino-6-(5'-phosphoribosylamino)uracil + H+ + NADPH → 5-Amino-6-(5'-phosphoribitylamino)uracil + NADP+ | cytosol | 1.1.1.193 | WP_022865032.1 | -
Pyrimidine phosphatase | 5-Amino-6-(5'-phosphoribitylamino)uracil + H2O → 4-(1-D-Ribitylamino)-5-aminouracil + Phosphate | cytosol | 3.1.3.- | - | -
GTP diphosphokinase | ATP + GTP → AMP + Guanosine 3'-diphosphate 5'-triphosphate + H+ | cytosol | 2.7.6.5 | F605_RS0108235 | -
Guanosine 3'-diphosphate 5'-triphosphate 3'-diphosphatase | Guanosine 3'-diphosphate 5'-triphosphate + H2O → GTP + Diphosphate | cytosol | 3.1.7.2 | - | -
Isochorismate synthase | Chorismate ⇌ Isochorismate | cytosol | 5.4.4.2 | WP_081639095.1 | -
2-succinyl-6-hydroxy-2,4-cyclohexadiene 1-carboxylate synthase | Isochorismate + Succinate semialdehyde-thiamin diphosphate anion → 2-Succinyl-6-hydroxy-2,4-cyclohexadiene-1-carboxylate + Pyruvate + Thiamine diphosphate | cytosol | - | F605_RS10875 | -
O-succinylbenzoate-CoA synthase | 2-Succinyl-6-hydroxy-2,4-cyclohexadiene-1-carboxylate → H2O + O-Succinylbenzoate | cytosol | 4.2.1.113 | WP_081639130.1 | -
O-succinylbenzoate-CoA ligase | ATP + CoA + O-Succinylbenzoate → AMP + Diphosphate + O-Succinylbenzoyl-CoA | cytosol | 6.2.1.26 | F605_RS0106630 or WP_081639096.1 | -
Naphthoate synthase | O-Succinylbenzoyl-CoA → CoA + 1,4-Dihydroxy-2-naphthoate | cytosol | 4.1.3.36 | F605_RS0102255 | -
2-oxoglutarate decarboxylase | 2-Oxoglutarate + H+ + Thiamine diphosphate → CO2 + Succinate semialdehyde-thiamin diphosphate anion | cytosol | 4.1.1.71 | F605_RS10875 | -
Thiamin pyrophosphatase | H2O + Thiamine diphosphate → H+ + Phosphate + Thiamin monophosphate | cytosol | 3.6.1.15 | F605_RS0103335 | -
Thiamine-phosphate kinase | ATP + Thiamin monophosphate → ADP + Thiamine diphosphate | cytosol | 2.7.4.16 | thiL | -
3-methyl-2-oxobutanoate hydroxymethyltransferase | 3-Methyl-2-oxobutanoate + H2O + 5,10-Methylenetetrahydrofolate → 2-Dehydropantoate + 5,6,7,8-Tetrahydrofolate | cytosol | 2.1.2.11 | - | -
2-dehydropantoate 2-reductase | 2-Dehydropantoate + H+ + NADPH → NADP+ + (R)-Pantoate | cytosol | 1.1.1.169 | ilvC | -
Pantothenate synthase | Beta-Alanine + ATP + (R)-Pantoate → AMP + H+ + (R)-Pantothenate + Diphosphate | cytosol | 6.3.2.1 | F605_RS10900 | -
Pantothenate kinase | ATP + (R)-Pantothenate → D-4'-Phosphopantothenate + ADP + H+ | cytosol | 2.7.1.33 | coaA | -
Phosphopantothenate-cysteine ligase | D-4'-Phosphopantothenate + CTP + L-Cysteine → N-((R)-4-Phosphopantothenoyl)-L-cysteine + CMP + H+ + Diphosphate | cytosol | 6.3.2.5 | coaBC | -
Phosphopantothenoylcysteine decarboxylase | N-((R)-4-Phosphopantothenoyl)-L-cysteine + H+ → CO2 + Pantetheine 4'-phosphate | cytosol | 4.1.1.36 | coaBC | -
Pantetheine-phosphate adenylyltransferase | ATP + H+ + Pantetheine 4'-phosphate → Dephospho-CoA + Diphosphate | cytosol | 2.7.7.3 | coaD | -
Dephospho-CoA kinase | ATP + Dephospho-CoA → ADP + CoA + H+ | cytosol | 2.7.1.24 | WP_081639173.1 | -
NAD diphosphatase | H2O + NAD+ → AMP + 2 H+ + NMN | cytosol | 3.6.1.9 | ligA or WP_081639181.1 | -
Nicotinamide-nucleotide amidase | H2O + NMN → Ammonium + Nicotinate D-ribonucleotide | cytosol | 3.5.1.42 | - | -
NAD kinase | ATP + NAD+ → ADP + H+ + NADP+ | cytosol | 2.7.1.23 | F605_RS0100605 | -
Thiamine kinase | ATP + Thiamin → ADP + H+ + Thiamin monophosphate | cytosol | 2.7.1.89 | - | -
Coproporphyrinogen oxidase (O2 required) | Coproporphyrinogen III + 2 H+ + O2 → 2 CO2 + 2 H2O + Protoporphyrinogen IX | cytosol | 1.3.3.3 | hemW | -
Protoporphyrinogen oxidase (aerobic) | 1.5 O2 + Protoporphyrinogen IX → 3 H2O + Protoporphyrin | cytosol | 1.3.3.4 | prmC | -
Ferrochelatase | Fe2+ + Protoporphyrin → 2 H+ + Protoheme | cytosol | 4.99.1.1 | WP_081639141.1 | -
Glutamate-1-semialdehyde aminotransferase | L-Glutamate 1-semialdehyde ⇌ 5-Amino-4-oxopentanoate | cytosol | 5.4.3.8 | F605_RS0102415 or hemL | -
Porphobilinogen synthase | 2 5-Amino-4-oxopentanoate → H+ + 2 H2O + Porphobilinogen | cytosol | 4.2.1.24 | hemB | -
Hydroxymethylbilane synthase | H2O + 4 Porphobilinogen → Hydroxymethylbilane + 4 Ammonium | cytosol | 4.3.1.8 | WP_081639140.1 | -
Uroporphyrinogen-III synthase | Hydroxymethylbilane → H2O + Uroporphyrinogen III | cytosol | 4.2.1.75 | - | -
Uroporphyrinogen decarboxylase (uroporphyrinogen III) | 4 H+ + Uroporphyrinogen III → 4 CO2 + Coproporphyrinogen III | cytosol | 4.1.1.37 | hemE | -
Glutamyl-tRNA reductase | L-Glutamyl-tRNA(Glu) + H+ + NADPH → L-Glutamate 1-semialdehyde + NADP+ + TRNA (Glu) | cytosol | 1.2.1.70 | F605_RS0103840 | -
Glutamyl-tRNA synthetase | ATP + L-Glutamate + TRNA (Glu) → AMP + L-Glutamyl-tRNA(Glu) + Diphosphate | cytosol | 6.1.1.24 | gluQRS | -
Hypothetical enyme | H2O + Pyridoxamine 5'-phosphate → Phosphate + Pyridoxamine | cytosol | 3.1.3.74 | F605_RS0100520 or F605_RS0107350 | -
Pyridoxamine kinase | ATP + Pyridoxamine → ADP + H+ + Pyridoxamine 5'-phosphate | cytosol | 2.7.1.35 | - | -
Pyridoxine 5-phosphate phosphatase | H2O + Pyridoxine 5'-phosphate → Phosphate + Pyridoxine | cytosol | 3.1.3.74 | F605_RS0100520 or F605_RS0107350 | -
Pyridoxine kinase | ATP + Pyridoxine → ADP + H+ + Pyridoxine 5'-phosphate | cytosol | 2.7.1.35 | - | -